model1 (rafaefarrukh/BSc_Thesis): Inorganic Ion Transport and Metabolism
Organism: an organism or community that the file does not name
42 reactions and 26 genes.
The model file names no subsystems; reactions are grouped by the subsystem or pathway that their identifiers have in BiGG, VMH, KEGG or MetaCyc, so a group may be only a fragment of its pathway.

1. Coprogen Fe-loading reaction (spontaneaous) (CPGNexs)
   Coprogen unloaded (no Fe(III)) + Iron (Fe3+) -> Coprogen  (extracellular space)
   Genes: none (spontaneous)

2. 23dhbsz3 Fe III sequestration (DHBSZ3FEexs)
   2-3-dihydroxybenzoylserine trimer + Iron (Fe3+) -> 2-3-dihydroxybenzoylserine trimer-Fe-III  (extracellular space)
   Genes: none (spontaneous)

3. FMNH2-dependent monooxygenase (FDMO), EC 1.14.14.5
   Reduced FMN + Isethionic acid + O2 -> FMN C17H19N4O9P + Glycolaldehyde + H2O + H+ + Sulfite  (cytosol)

4. FMNH2-dependent monooxygenase (ethanesulfonate) (FDMO3)
   Ethanesulfonate + Reduced FMN + O2 -> Acetaldehyde + FMN C17H19N4O9P + H2O + H+ + Sulfite  (cytosol)

5. FMNH2-dependent monooxygenase (butanesulfonate) (FDMO4), EC 1.14.14.5
   Butanesulfonate + Reduced FMN + O2 -> Butanal + FMN C17H19N4O9P + H2O + H+ + Sulfite  (cytosol)

6. FMNH2-dependent monooxygenase (sulfoacetate) (FDMO6)
   Reduced FMN + O2 + Sulfoacetate -> FMN C17H19N4O9P + Glyoxylate + H2O + H+ + Sulfite  (cytosol)

7. Dicitrate Fe(III) binding (spontaneous) (FE3DCITexs)
   2 Citrate + Iron (Fe3+) -> Fe(III)dicitrate  (extracellular space)
   Genes: none (spontaneous)

8. Iron (III) transport via ABC system (periplasm to cytoplasm) (FE3abcpp), EC 3.6.3.30
   ATP [cytosol] + Iron (Fe3+) [periplasm] + H2O [cytosol] -> ADP [cytosol] + Iron (Fe3+) [cytosol] + H+ [cytosol] + Phosphate [cytosol]
   Genes: MPDKNC_00785 or (MPDKNC_00786 and MPDKNC_00787) or (MPDKNC_00916 and MPDKNC_00918) or (MPDKNC_00916 and MPDKNC_02632 and MPDKNC_00785)

9. Enterobactin Fe(III) binding (spontaneous) (FEENTERexs)
   Enterochelin + Iron (Fe3+) -> Fe-enterobactin  (extracellular space)
   Genes: none (spontaneous)

10. Ferroxamine Fe3-loading reaction (spontaneous) (FEOXAMexs)
   Iron (Fe3+) + Ferroxamine minus Fe(3) -> Generic ferrioxamine-Fe-III  (extracellular space)
   Genes: none (spontaneous)

11. Hydrogen sulfide oxidation (H2SO)
   Hydrogen sulfide + 2 O2 -> 2 H+ + Sulfate  (cytosol)
   Genes: none (spontaneous)

12. Mercury (Hg+2) ABC transporter (periplasm) (HG2abcpp)
   ATP [cytosol] + H2O [cytosol] + Mercury charged 2 [cytosol] -> ADP [cytosol] + H+ [cytosol] + Mercury charged 2 [periplasm] + Phosphate [cytosol]
   Genes: MPDKNC_01198

13. Mercury (Hg+2) transport out via proton antiport (periplasm) (HG2t3pp)
   H+ [periplasm] + Mercury charged 2 [cytosol] -> H+ [cytosol] + Mercury charged 2 [periplasm]
   Genes: MPDKNC_01298 or MPDKNC_03775

14. Potassium ABC transporter (periplasm) (Kabcpp), EC 3.6.3.10, 3.6.3.12
   ATP [cytosol] + H2O [cytosol] + Potassium [periplasm] -> ADP [cytosol] + H+ [cytosol] + Potassium [cytosol] + Phosphate [cytosol]
   Genes: MPDKNC_03608 and MPDKNC_03610

15. Manganese (Mn+2) transport out via proton antiport (periplasm) (MN2t3pp)
   H+ [periplasm] + Manganese [cytosol] -> H+ [cytosol] + Manganese [periplasm]
   Genes: MPDKNC_01298 or MPDKNC_03775

16. Molybdate transport via ABC system (periplasm) (MOBDabcpp), EC 3.6.3.29
   ATP [cytosol] + H2O [cytosol] + Molybdate [periplasm] -> ADP [cytosol] + H+ [cytosol] + Molybdate [cytosol] + Phosphate [cytosol]
   Genes: (MPDKNC_00318 and MPDKNC_00319) or (MPDKNC_00318 and MPDKNC_00319 and MPDKNC_00678) or (MPDKNC_00679 and MPDKNC_00680 and MPDKNC_00681 and MPDKNC_00678)

17. Sodium transport out via proton antiport (cytoplasm to periplasm) (NAt3pp)
   H+ [periplasm] + Sodium [cytosol] -> H+ [cytosol] + Sodium [periplasm]
   Genes: MPDKNC_00584 or MPDKNC_03963

18. Ammonia reversible transport (periplasm) (NH4tpp)
   Ammonium [periplasm] <-> Ammonium [cytosol]
   Genes: none (spontaneous)

19. Nitric Oxide Synthase (intermediate forming) (NOS1_1)
   L-Arginine + NADPH + O2 -> H2O + NADP+ + N-(omega)-Hydroxyarginine  (cytosol)
   Genes: MPDKNC_00630

20. N-omega-Hydroxyarginine NADPH oxygen oxidoreductase (NOS3)
   NADPH + 2 N-(omega)-Hydroxyarginine + O2 <-> 2 L-Citrulline + 3 H+ + NADP+ + 2 Nitric oxide  (cytosol)
   Genes: MPDKNC_00630

21. O2 transport via diffusion (periplasm) (O2tpp)
   O2 [periplasm] <-> O2 [cytosol]
   Genes: none (spontaneous)

22. Phosphate reversible transport via symport (periplasm) (PIt2rpp)
   H+ [periplasm] + Phosphate [periplasm] -> H+ [cytosol] + Phosphate [cytosol]

23. Salmochelin s2 Fe III sequestration (SALCHS2FEexs)
   Iron (Fe3+) + Salmochelin-S2 -> Salmochelin-S2-Fe-III  (extracellular space)
   Genes: none (spontaneous)

24. Salmochelin S4 Fe III binding spontaneous (SALCHS4FEexs)
   Iron (Fe3+) + Salmochelin-S4 -> Salmochelin-S4-Fe-III  (extracellular space)
   Genes: none (spontaneous)

25. Sulfate transport via ABC system (periplasm) (SULabcpp), EC 3.6.3.25
   ATP [cytosol] + H2O [cytosol] + Sulfate [periplasm] -> ADP [cytosol] + H+ [cytosol] + Phosphate [cytosol] + Sulfate [cytosol]
   Genes: MPDKNC_00318 or (MPDKNC_00319 and MPDKNC_00318) or (MPDKNC_00318 and MPDKNC_00678) or (MPDKNC_00319 and MPDKNC_00318 and MPDKNC_00678) or (MPDKNC_00679 and MPDKNC_00680 and MPDKNC_00681 and MPDKNC_00678)

26. Thiosulfate transport via ABC system (periplasm) (TSULabcpp), EC 3.6.3.25
   ATP [cytosol] + H2O [cytosol] + Thiosulfate [periplasm] -> ADP [cytosol] + H+ [cytosol] + Phosphate [cytosol] + Thiosulfate [cytosol]
   Genes: MPDKNC_00318 or (MPDKNC_00319 and MPDKNC_00318) or (MPDKNC_00318 and MPDKNC_00678) or (MPDKNC_00319 and MPDKNC_00318 and MPDKNC_00678) or (MPDKNC_00679 and MPDKNC_00680 and MPDKNC_00681 and MPDKNC_00678)

27. Cadmium (Cd+2) ABC transporter (periplasm) (CD2abcpp), EC 3.6.3.3, 3.6.3.46
   ATP [cytosol] + Cadmium [cytosol] + H2O [cytosol] -> ADP [cytosol] + Cadmium [periplasm] + H+ [cytosol] + Phosphate [cytosol]
   Genes: MPDKNC_01198

28. Cadmium (+2) transport in via permease (no H+) (CD2tpp)
   Cadmium [periplasm] -> Cadmium [cytosol]

29. Cadmium (Cd+2) transport out via proton antiport (periplasm) (CD2t3pp)
   Cadmium [cytosol] + H+ [periplasm] -> Cadmium [periplasm] + H+ [cytosol]
   Genes: MPDKNC_01298 or MPDKNC_03775

30. Cobalt (Co+2) ABC transporter (periplasm) (COBALT2abcpp)
   ATP [cytosol] + Co2+ [cytosol] + H2O [cytosol] -> ADP [cytosol] + Co2+ [periplasm] + H+ [cytosol] + Phosphate [cytosol]
   Genes: MPDKNC_00627 or MPDKNC_01198

31. Cobalt II transport via ABC system periplasm I (Cobalt2abcppI)
   ATP [cytosol] + Co2+ [periplasm] + H2O [cytosol] -> ADP [cytosol] + Co2+ [cytosol] + H+ [cytosol] + Phosphate [cytosol]
   Genes: MPDKNC_00627

32. Cobalt (Co+2) transport out via proton antiport (periplasm) (COBALT2t3pp)
   Co2+ [cytosol] + H+ [periplasm] -> Co2+ [periplasm] + H+ [cytosol]
   Genes: MPDKNC_01298 or MPDKNC_03775

33. Copper (Cu+2) ABC transporter (periplasm) (CU2abcpp), EC 3.6.3.4
   ATP [cytosol] + Copper [cytosol] + H2O [cytosol] -> ADP [cytosol] + Copper [periplasm] + H+ [cytosol] + Phosphate [cytosol]
   Genes: MPDKNC_01198

34. Copper transport in via permease (no H+) (CU2tpp)
   Copper [periplasm] -> Copper [cytosol]

35. Iron (II) transport via ABC system (periplasm) (FE2abcpp)
   ATP [cytosol] + Fe2+ [periplasm] + H2O [cytosol] -> ADP [cytosol] + Fe2+ [cytosol] + H+ [cytosol] + Phosphate [cytosol]
   Genes: MPDKNC_03096 or MPDKNC_04458

36. Iron (Fe+2) transport out via proton antiport (periplasm) (FE2t3pp)
   Fe2+ [cytosol] + H+ [periplasm] -> Fe2+ [periplasm] + H+ [cytosol]
   Genes: MPDKNC_01298 or MPDKNC_03775

37. Nickle (Ni+2) ABC transporter (periplasm) (NI2abcpp), EC 3.6.3.24
   ATP [cytosol] + H2O [cytosol] + Nickel [cytosol] -> ADP [cytosol] + H+ [cytosol] + Nickel [periplasm] + Phosphate [cytosol]
   Genes: MPDKNC_01198

38. Nickel transport via ABC system (uptake, periplasm) (NI2uabcpp), EC 3.6.3.24
   ATP [cytosol] + H2O [cytosol] + Nickel [periplasm] -> ADP [cytosol] + H+ [cytosol] + Nickel [cytosol] + Phosphate [cytosol]
   Genes: MPDKNC_00627 or MPDKNC_03969 or (MPDKNC_03970 and MPDKNC_03969)

39. Nickle (Ni+2) transport out via proton antiport (periplasm) (NI2t3pp)
   H+ [periplasm] + Nickel [cytosol] -> H+ [cytosol] + Nickel [periplasm]
   Genes: MPDKNC_01298 or MPDKNC_03775

40. Zinc (Zn+2) ABC transporter, efflux (periplasm) (ZN2abcpp), EC 3.6.3.5
   ATP [cytosol] + H2O [cytosol] + Zinc [cytosol] -> ADP [cytosol] + H+ [cytosol] + Phosphate [cytosol] + Zinc [periplasm]
   Genes: MPDKNC_01198

41. Zinc (Zn+2) transport via ABC system (periplasm) (ZNabcpp), EC 3.6.3.5
   ATP [cytosol] + H2O [cytosol] + Zinc [periplasm] -> ADP [cytosol] + H+ [cytosol] + Phosphate [cytosol] + Zinc [cytosol]
   Genes: MPDKNC_00507 or MPDKNC_00627

42. Zinc (Zn+2) transport out via proton antiport (periplasm) (ZN2t3pp)
   H+ [periplasm] + Zinc [cytosol] -> H+ [cytosol] + Zinc [periplasm]
   Genes: MPDKNC_01298 or MPDKNC_03775